Histidine metabolism in Achromobacter xylosoxidans
Subsystem of Achromobacter xylosoxidans GCA_040438975.1 (cristalzucsd/Achromobacter_xylosoxidans), a genome-scale metabolic model of Achromobacter xylosoxidans. It holds 14 reactions and 18 genes.
The model file names no subsystems; reactions are grouped by the subsystem or pathway that their identifiers have in BiGG, VMH, KEGG or MetaCyc, so a group may be only a fragment of its pathway.

reaction | equation | compartment | EC | gene rule | PMID
Phosphoribosylpyrophosphate synthetase | Alpha-D-Ribose 5-phosphate + ATP ⇌ H+ + 5-Phospho-alpha-D-ribose 1-diphosphate + AMP | cytoplasm | 2.7.6.1 | G_XCG90438__46__1 [XCG90438.1] | -
ATP phosphoribosyltransferase | ATP + 5-Phospho-alpha-D-ribose 1-diphosphate → 1-(5-Phosphoribosyl)-ATP + Diphosphate | cytoplasm | 2.4.2.17 | G_XCG91343__46__1 [XCG91343.1] and G_XCG93084__46__1 [XCG93084.1] | -
Phosphoribosyl-ATP pyrophosphatase | 1-(5-Phosphoribosyl)-ATP + H2O → 1-(5-Phosphoribosyl)-AMP + H+ + Diphosphate | cytoplasm | 3.6.1.31 | G_XCG91335__46__1 [XCG91335.1] | -
Phosphoribosyl-AMP cyclohydrolase | 1-(5-Phosphoribosyl)-AMP + H2O → 1-(5-Phosphoribosyl)-5-[(5-phosphoribosylamino)methylideneamino]imidazole-4-carboxamide | cytoplasm | 3.5.4.19 | G_XCG91336__46__1 [XCG91336.1] | -
1-(5-phosphoribosyl)-5-[(5-phosphoribosylamino)methylideneamino)imidazole-4-carboxamide isomerase | 1-(5-Phosphoribosyl)-5-[(5-phosphoribosylamino)methylideneamino]imidazole-4-carboxamide ⇌ 5-[(5-phospho-1-deoxyribulos-1-ylamino)methylideneamino]-1-(5-phosphoribosyl)imidazole-4-carboxamide | cytoplasm | 5.3.1.16 | G_XCG91338__46__1 [XCG91338.1] | -
Imidazole-glycerol-3-phosphate synthase | L-Glutamine + 5-[(5-phospho-1-deoxyribulos-1-ylamino)methylideneamino]-1-(5-phosphoribosyl)imidazole-4-carboxamide → H+ + 5-Amino-1-(5-Phospho-D-ribosyl)imidazole-4-carboxamide + D-erythro-1-(Imidazol-4-yl)glycerol 3-phosphate + L-Glutamate | cytoplasm | 4.1.3.-, 2.4.2.- | G_XCG91339__46__1 [XCG91339.1] and G_XCG91337__46__1 [XCG91337.1] | -
Imidazoleglycerol-phosphate dehydratase | D-erythro-1-(Imidazol-4-yl)glycerol 3-phosphate → 3-(Imidazol-4-yl)-2-oxopropyl phosphate + H2O | cytoplasm | 4.2.1.19 | G_XCG91340__46__1 [XCG91340.1] | -
Histidinol-phosphate transaminase | L-Glutamate + 3-(Imidazol-4-yl)-2-oxopropyl phosphate → 2-Oxoglutarate + L-Histidinol phosphate | cytoplasm | 2.6.1.9 | G_XCG91341__46__1 [XCG91341.1] or G_XCG93079__46__1 [XCG93079.1] | -
Histidinol-phosphatase | L-Histidinol phosphate + H2O → Phosphate + L-Histidinol | cytoplasm | 3.1.3.15 | G_XCG92101__46__1 [XCG92101.1] or G_XCG91108__46__1 [XCG91108.1] | -
Histidinol dehydrogenase | 2 Nicotinamide adenine dinucleotide + H2O + L-Histidinol → 3 H+ + L-Histidine + 2 Nicotinamide adenine dinucleotide - reduced | cytoplasm | 1.1.1.23 | G_XCG91342__46__1 [XCG91342.1] | -
Histidase r | L-Histidine → Ammonium + Urocanate | cytoplasm | 4.3.1.3 | G_XCG91438__46__1 [XCG91438.1] | -
Urocanase | H2O + Urocanate → 4-Imidazolone-5-propanoate | cytoplasm | 4.2.1.49 | G_XCG91436__46__1 [XCG91436.1] | -
4 Imidazolone 5 propanoate propionase | H2O + 4-Imidazolone-5-propanoate → N-Formimino-L-glutamate | cytoplasm | - | G_XCG91439__46__1 [XCG91439.1] | -
N Formimino L glutamate formiminohydrolase | H2O + N-Formimino-L-glutamate → L-Glutamate + Formamide | cytoplasm | - | G_XCG93617__46__1 [XCG93617.1] | -

Genes: G_XCG91342__46__1, G_XCG91340__46__1, G_XCG90438__46__1, G_XCG91335__46__1, G_XCG91336__46__1, G_XCG91341__46__1, G_XCG93079__46__1, G_XCG92101__46__1, G_XCG91108__46__1, G_XCG91438__46__1, G_XCG93617__46__1, G_XCG91338__46__1, G_XCG91436__46__1, G_XCG91343__46__1, G_XCG93084__46__1, G_XCG91339__46__1, G_XCG91337__46__1, G_XCG91439__46__1